Fatty acid metabolism - Trichomycterus rosablanca (part 2 of 2)
KEGG pathway trn01212
Organism: Trichomycterus rosablanca (Eukaryotes > Animals > Fishes > Siluriformes)
The steps and any description are KEGG's general ones. This genome's genes are matched to them by orthology.

beta-Oxidation (module M00087, complete in this genome)
(23) (S)-Hydroxyhexanoyl-CoA <=> 3-Oxohexanoyl-CoA. (S)-Hydroxyhexanoyl-CoA + NAD+ <=> 3-Oxohexanoyl-CoA + NADH + H+ (R04748, EC 1.1.1.211, 1.1.1.35). Catalysed by 3-hydroxyacyl-CoA dehydrogenase: hadh; enoyl-CoA hydratase / 3-hydroxyacyl-CoA dehydrogenase / 3,2-trans-enoyl-CoA isomerase: ehhadh; enoyl-CoA hydratase / long-chain 3-hydroxyacyl-CoA dehydrogenase: hadhaa, hadhab.
(24) 3-Oxohexanoyl-CoA <=> Butanoyl-CoA + Acetyl-CoA. Acetyl-CoA + Butanoyl-CoA <=> CoA + 3-Oxohexanoyl-CoA (R01177, EC 2.3.1.16, 2.3.1.9). Catalysed by acetyl-CoA C-acetyltransferase: acat2 (134320727), acat1 (134332609); acetyl-CoA acyltransferase 2: acaa2; acetyl-CoA acyltransferase: hadhb; acetyl-CoA acyltransferase 1: acaa1.
(25) Butanoyl-CoA <=> Crotonoyl-CoA. Butanoyl-CoA + FAD <=> FADH2 + Crotonoyl-CoA (R01175, EC 1.3.3.6, 1.3.8.1, 1.3.8.7). Catalysed by acyl-CoA oxidase: acox3, acox1; butyryl-CoA dehydrogenase: acads; acyl-CoA dehydrogenase: acadm; short-chain 2-methylacyl-CoA dehydrogenase: acadsb.
(26) Crotonoyl-CoA <=> (S)-3-Hydroxybutanoyl-CoA. (S)-3-Hydroxybutanoyl-CoA <=> Crotonoyl-CoA + H2O (R03026, EC 4.2.1.17). Catalysed by enoyl-CoA hydratase: echs1; enoyl-CoA hydratase / 3-hydroxyacyl-CoA dehydrogenase / 3,2-trans-enoyl-CoA isomerase: ehhadh; enoyl-CoA hydratase / long-chain 3-hydroxyacyl-CoA dehydrogenase: hadhaa, hadhab.
(27) (S)-3-Hydroxybutanoyl-CoA <=> Acetoacetyl-CoA. (S)-3-Hydroxybutanoyl-CoA + NAD+ <=> Acetoacetyl-CoA + NADH + H+ (R01975, EC 1.1.1.35). Catalysed by 3-hydroxyacyl-CoA dehydrogenase: hadh; enoyl-CoA hydratase / 3-hydroxyacyl-CoA dehydrogenase / 3,2-trans-enoyl-CoA isomerase: ehhadh.
(28) Acetoacetyl-CoA <=> Acetyl-CoA. 2 Acetyl-CoA <=> CoA + Acetoacetyl-CoA (R00238, EC 2.3.1.16, 2.3.1.9). Catalysed by acetyl-CoA C-acetyltransferase: acat2, acat1; acetyl-CoA acyltransferase 2: acaa2; acetyl-CoA acyltransferase: hadhb; acetyl-CoA acyltransferase 1: acaa1.

Fatty acid elongation in mitochondria (module M00085, complete in this genome)
(1) Acyl-CoA + Acetyl-CoA => 3-Oxoacyl-CoA. Acyl-CoA + Acetyl-CoA <=> CoA + 3-Oxoacyl-CoA (R00391, EC 2.3.1.16). Catalysed by acetyl-CoA acyltransferase 2: acaa2; acetyl-CoA acyltransferase: hadhb.
(2) 3-Oxoacyl-CoA => (3S)-3-Hydroxyacyl-CoA. (3S)-3-Hydroxyacyl-CoA + NAD+ <=> 3-Oxoacyl-CoA + NADH + H+ (R01778, EC 1.1.1.211, 1.1.1.35). Catalysed by 3-hydroxyacyl-CoA dehydrogenase: hadh; enoyl-CoA hydratase / long-chain 3-hydroxyacyl-CoA dehydrogenase: hadhaa, hadhab.
(3) (3S)-3-Hydroxyacyl-CoA => trans-2,3-Dehydroacyl-CoA. (3S)-3-Hydroxyacyl-CoA <=> trans-2,3-Dehydroacyl-CoA + H2O (R02685, EC 4.2.1.17). Catalysed by enoyl-CoA hydratase: echs1; enoyl-CoA hydratase / long-chain 3-hydroxyacyl-CoA dehydrogenase: hadhaa, hadhab.
(4) trans-2,3-Dehydroacyl-CoA => Acyl-CoA. Acyl-CoA + NADP+ <=> trans-2,3-Dehydroacyl-CoA + NADPH + H+ (R07162, EC 1.3.1.38). Catalysed by mitochondrial enoyl-[acyl-carrier protein] reductase / trans-2-enoyl-CoA reductase: mecr, 134319829.
(5) From the substrate of step 1: Butanoyl-CoA + Acetyl-CoA <=> 3-Oxohexanoyl-CoA. Reaction R01177 (acat2, acat1, acaa2, hadhb, acaa1), as in step 24 of module M00087.
(6) 3-Oxohexanoyl-CoA <=> (S)-Hydroxyhexanoyl-CoA. Reaction R04748 (hadh, ehhadh, hadhaa, hadhab), as in step 23 of module M00087.
(7) (S)-Hydroxyhexanoyl-CoA <=> trans-Hex-2-enoyl-CoA. Reaction R04749 (echs1, ehhadh, hadhaa, hadhab), as in step 22 of module M00087.
(8) trans-Hex-2-enoyl-CoA => Hexanoyl-CoA. trans-Hex-2-enoyl-CoA + NADPH + H+ <=> Hexanoyl-CoA + NADP+ (R06985, EC 1.3.1.38). Catalysed by mitochondrial enoyl-[acyl-carrier protein] reductase / trans-2-enoyl-CoA reductase: mecr, 134319829.
(9) Hexanoyl-CoA + Acetyl-CoA <=> 3-Oxooctanoyl-CoA. Reaction R04747 (acaa2, hadhb, acaa1), as in step 20 of module M00087.
(10) 3-Oxooctanoyl-CoA <=> (S)-3-Hydroxyoctanoyl-CoA. Reaction R04745 (hadh, ehhadh, hadhaa, hadhab), as in step 19 of module M00087.
(11) (S)-3-Hydroxyoctanoyl-CoA <=> trans-Oct-2-enoyl-CoA. Reaction R04746 (echs1, ehhadh, hadhaa, hadhab), as in step 18 of module M00087.
(12) trans-Oct-2-enoyl-CoA => Octanoyl-CoA. Octanoyl-CoA + NADP+ <=> trans-Oct-2-enoyl-CoA + NADPH + H+ (R03776, EC 1.3.1.38). Catalysed by mitochondrial enoyl-[acyl-carrier protein] reductase / trans-2-enoyl-CoA reductase: mecr, 134319829.
(13) Octanoyl-CoA + Acetyl-CoA <=> 3-Oxodecanoyl-CoA. Reaction R03778 (acaa2, hadhb, acaa1), as in step 16 of module M00087.
(14) 3-Oxodecanoyl-CoA <=> (S)-Hydroxydecanoyl-CoA. Reaction R04743 (hadh, ehhadh, hadhaa, hadhab), as in step 15 of module M00087.
(15) (S)-Hydroxydecanoyl-CoA <=> trans-Dec-2-enoyl-CoA. Reaction R04744 (echs1, ehhadh, hadhaa, hadhab), as in step 14 of module M00087.
(16) trans-Dec-2-enoyl-CoA => Decanoyl-CoA. Decanoyl-CoA + NADP+ <=> trans-Dec-2-enoyl-CoA + NADPH + H+ (R04753, EC 1.3.1.38). Catalysed by mitochondrial enoyl-[acyl-carrier protein] reductase / trans-2-enoyl-CoA reductase: mecr, 134319829.
(17) Decanoyl-CoA + Acetyl-CoA <=> 3-Oxododecanoyl-CoA. Reaction R04742 (acaa2, hadhb, acaa1), as in step 12 of module M00087.
(18) 3-Oxododecanoyl-CoA <=> (S)-3-Hydroxydodecanoyl-CoA. Reaction R04741 (hadh, ehhadh, hadhaa, hadhab), as in step 11 of module M00087.
(19) (S)-3-Hydroxydodecanoyl-CoA <=> 2-trans-Dodecenoyl-CoA. Reaction R04170 (echs1, ehhadh, hadhaa, hadhab), as in step 10 of module M00087.
(20) 2-trans-Dodecenoyl-CoA => Lauroyl-CoA. Lauroyl-CoA + NADP+ <=> 2-trans-Dodecenoyl-CoA + NADPH + H+ (R03856, EC 1.3.1.38). Catalysed by mitochondrial enoyl-[acyl-carrier protein] reductase / trans-2-enoyl-CoA reductase: mecr, 134319829.
(21) Lauroyl-CoA + Acetyl-CoA <=> 3-Oxotetradecanoyl-CoA. Reaction R03858 (acaa2, hadhb, acaa1), as in step 8 of module M00087.
(22) 3-Oxotetradecanoyl-CoA <=> (S)-3-Hydroxytetradecanoyl-CoA. Reaction R04739 (hadh, ehhadh, hadhaa, hadhab), as in step 7 of module M00087.
(23) (S)-3-Hydroxytetradecanoyl-CoA <=> trans-Tetradec-2-enoyl-CoA. Reaction R04740 (echs1, ehhadh, hadhaa, hadhab), as in step 6 of module M00087.
(24) trans-Tetradec-2-enoyl-CoA => Tetradecanoyl-CoA. Tetradecanoyl-CoA + NADP+ <=> trans-Tetradec-2-enoyl-CoA + NADPH + H+ (R03989, EC 1.3.1.38). Catalysed by mitochondrial enoyl-[acyl-carrier protein] reductase / trans-2-enoyl-CoA reductase: mecr, 134319829.
(25) Tetradecanoyl-CoA + Acetyl-CoA <=> 3-Oxopalmitoyl-CoA. Reaction R03991 (acaa2, hadhb, acaa1), as in step 4 of module M00087.
(26) 3-Oxopalmitoyl-CoA <=> (S)-3-Hydroxyhexadecanoyl-CoA. Reaction R04737 (hadh, ehhadh, hadhaa, hadhab), as in step 3 of module M00087.
(27) (S)-3-Hydroxyhexadecanoyl-CoA <=> trans-Hexadec-2-enoyl-CoA. Reaction R04738 (echs1, ehhadh, hadhaa, hadhab), as in step 2 of module M00087.
(28) trans-Hexadec-2-enoyl-CoA => Palmitoyl-CoA. Palmitoyl-CoA + NADP+ <=> trans-Hexadec-2-enoyl-CoA + NADPH + H+ (R01278, EC 1.3.1.38). Catalysed by mitochondrial enoyl-[acyl-carrier protein] reductase / trans-2-enoyl-CoA reductase: mecr, 134319829.

beta-Oxidation, peroxisome, VLCFA (module M00861, complete in this genome)
(1) (6Z,9Z,12Z,15Z,18Z,21Z)-Tetracosahexaenoyl-CoA => (2E,6Z,9Z,12Z,15Z,18Z,21Z)-Tetracosaheptaenoyl-CoA. (6Z,9Z,12Z,15Z,18Z,21Z)-Tetracosahexaenoyl-CoA + Oxygen <=> (2E,6Z,9Z,12Z,15Z,18Z,21Z)-Tetracosaheptaenoyl-CoA + Hydrogen peroxide (R07934, EC 1.3.3.6). Catalysed by acyl-CoA oxidase: acox3, acox1.
(2) (2E,6Z,9Z,12Z,15Z,18Z,21Z)-Tetracosaheptaenoyl-CoA => (3R,6Z,9Z,12Z,15Z,18Z,21Z)-3-Hydroxytetracosahexaenoyl-CoA. (3R,6Z,9Z,12Z,15Z,18Z,21Z)-3-Hydroxytetracosahexaenoyl-CoA <=> (2E,6Z,9Z,12Z,15Z,18Z,21Z)-Tetracosaheptaenoyl-CoA + H2O (R07935, EC 4.2.1.119). Catalysed by (3R)-3-hydroxyacyl-CoA dehydrogenase / 3a,7a,12a-trihydroxy-5b-cholest-24-enoyl-CoA hydratase / enoyl-CoA hydratase 2: hsd17b4 (134318131).
(3) (3R,6Z,9Z,12Z,15Z,18Z,21Z)-3-Hydroxytetracosahexaenoyl-CoA => (6Z,9Z,12Z,15Z,18Z,21Z)-3-Oxotetracosahexaenoyl-CoA. (3R,6Z,9Z,12Z,15Z,18Z,21Z)-3-Hydroxytetracosahexaenoyl-CoA + NAD+ <=> (6Z,9Z,12Z,15Z,18Z,21Z)-3-Oxotetracosahexaenoyl-CoA + NADH + H+ (R07936, EC 1.1.1.-). Catalysed by (3R)-3-hydroxyacyl-CoA dehydrogenase / 3a,7a,12a-trihydroxy-5b-cholest-24-enoyl-CoA hydratase / enoyl-CoA hydratase 2: hsd17b4.
(4) (6Z,9Z,12Z,15Z,18Z,21Z)-3-Oxotetracosahexaenoyl-CoA => (4Z,7Z,10Z,13Z,16Z,19Z)-Docosahexaenoyl-CoA. (4Z,7Z,10Z,13Z,16Z,19Z)-Docosahexaenoyl-CoA + Acetyl-CoA <=> CoA + (6Z,9Z,12Z,15Z,18Z,21Z)-3-Oxotetracosahexaenoyl-CoA (R07937, EC 2.3.1.16, 2.3.1.176). Catalysed by acetyl-CoA acyltransferase 1: acaa1; sterol carrier protein 2: scp2a (134312142).
(5) New starting compound: (6Z,9Z,12Z,15Z,18Z)-Tetracosapentaenoyl-CoA => (2E,6Z,9Z,12Z,15Z,18Z)-Tetracosahexaenoyl-CoA. (6Z,9Z,12Z,15Z,18Z)-Tetracosapentaenoyl-CoA + Oxygen <=> (2E,6Z,9Z,12Z,15Z,18Z)-Tetracosahexaenoyl-CoA + Hydrogen peroxide (R07950, EC 1.3.3.6). Catalysed by acyl-CoA oxidase: acox3, acox1.
(6) (2E,6Z,9Z,12Z,15Z,18Z)-Tetracosahexaenoyl-CoA => (3R,6Z,9Z,12Z,15Z,18Z)-3-Hydroxytetracosapentaenoyl-CoA. (3R,6Z,9Z,12Z,15Z,18Z)-3-Hydroxytetracosapentaenoyl-CoA <=> (2E,6Z,9Z,12Z,15Z,18Z)-Tetracosahexaenoyl-CoA + H2O (R07951, EC 4.2.1.119). Catalysed by (3R)-3-hydroxyacyl-CoA dehydrogenase / 3a,7a,12a-trihydroxy-5b-cholest-24-enoyl-CoA hydratase / enoyl-CoA hydratase 2: hsd17b4.
(7) (3R,6Z,9Z,12Z,15Z,18Z)-3-Hydroxytetracosapentaenoyl-CoA => (6Z,9Z,12Z,15Z,18Z)-3-Oxotetracosapentaenoyl-CoA. (3R,6Z,9Z,12Z,15Z,18Z)-3-Hydroxytetracosapentaenoyl-CoA + NAD+ <=> (6Z,9Z,12Z,15Z,18Z)-3-Oxotetracosapentaenoyl-CoA + NADH + H+ (R07952, EC 1.1.1.-). Catalysed by (3R)-3-hydroxyacyl-CoA dehydrogenase / 3a,7a,12a-trihydroxy-5b-cholest-24-enoyl-CoA hydratase / enoyl-CoA hydratase 2: hsd17b4.
(8) (6Z,9Z,12Z,15Z,18Z)-3-Oxotetracosapentaenoyl-CoA => (4Z,7Z,10Z,13Z,16Z)-Docosapentaenoyl-CoA. (4Z,7Z,10Z,13Z,16Z)-Docosapentaenoyl-CoA + Acetyl-CoA <=> CoA + (6Z,9Z,12Z,15Z,18Z)-3-Oxotetracosapentaenoyl-CoA (R07953, EC 2.3.1.16, 2.3.1.176). Catalysed by acetyl-CoA acyltransferase 1: acaa1; sterol carrier protein 2: scp2a.

Fatty acid biosynthesis, initiation (module M00082, complete in this genome)
(1) Acetyl-CoA => Malonyl-CoA. ATP + Acetyl-CoA + HCO3- <=> ADP + Orthophosphate + Malonyl-CoA (R00742, EC 6.4.1.2). Catalysed by acetyl-CoA carboxylase / biotin carboxylase 1: acaca (134303043).
(2) Malonyl-CoA => Malonyl-[acyl-carrier protein]. Malonyl-CoA + Acyl-carrier protein <=> CoA + Malonyl-[acyl-carrier protein] (R01626, EC 2.3.1.39, 2.3.1.85). Catalysed by [acyl-carrier-protein] S-malonyltransferase: mcat (134324370); fatty acid synthase, animal type: fasn.
(3) From the substrate of step 1: Acetyl-CoA => Acetyl-[acyl-carrier protein]. Acetyl-CoA + Acyl-carrier protein <=> CoA + Acetyl-[acyl-carrier protein] (R01624, EC 2.3.1.85). Catalysed by fatty acid synthase, animal type: fasn.
(4) Acetyl-[acyl-carrier protein] + Malonyl-[acyl-carrier protein] => Acetoacetyl-[acp]. Reaction R04355 (fasn, oxsm), as in step 1 of module M00083.

Further reactions
- Hexadecanoic acid => Palmitoyl-CoA. ATP + Hexadecanoic acid + CoA <=> AMP + Palmitoyl-CoA + Diphosphate (R01280, EC 6.2.1.3). Catalysed by long-chain-fatty-acid---CoA ligase: acsl3b (134302288), acsl4b (134303015), acsl1b (134304773), acsl2 (134318410), acsl4a (134319627), acsl5 (134321334), acsl1a (134326361), acsl6 (134330717); long-chain-fatty-acid---CoA ligase: acsbg2 (134318062), acsbg1 (134320648), 134335386.
- Hexadecanoyl-[acp] => Hexadecanoic acid. Hexadecanoyl-[acp] + H2O <=> Acyl-carrier protein + Hexadecanoic acid (R01706, EC 2.3.1.85). Catalysed by fatty acid synthase, animal type: fasn.
- Hexadecanoyl-[acp] => 3-Oxostearoyl-[acp]. Hexadecanoyl-[acp] + Malonyl-[acyl-carrier protein] <=> 3-Oxostearoyl-[acp] + Acyl-carrier protein + CO2 (R07762, EC 2.3.1.179, 2.3.1.199). Catalysed by 3-oxoacyl-[acyl-carrier-protein] synthase II: oxsm; elongation of very long chain fatty acids protein 6: elovl6 (134319377).
- Palmitoyl-CoA => Hexadecanoic acid. Palmitoyl-CoA + H2O <=> CoA + Hexadecanoic acid (R01274, EC 3.1.2.22). Catalysed by palmitoyl-protein thioesterase: ppt2b (134301028), ppt1 (134307756), ppt2a.2 (134334866).
- Palmitoyl-CoA => 3-Oxostearoyl-CoA. Malonyl-CoA + Palmitoyl-CoA <=> 3-Oxostearoyl-CoA + CoA + CO2 (R07758, EC 2.3.1.199). Catalysed by elongation of very long chain fatty acids protein 6: elovl6.
- 3-Oxostearoyl-CoA => 3-Hydroxyoctadecanoyl-CoA. 3-Oxostearoyl-CoA + NADPH + H+ <=> 3-Hydroxyoctadecanoyl-CoA + NADP+ (R07759, EC 1.1.1.330). Catalysed by 17beta-estradiol 17-dehydrogenase / very-long-chain 3-oxoacyl-CoA reductase: hsd20b2 (134303402), hsd17b12b (134304186), hsd17b12a (134319972).
- 3-Hydroxyoctadecanoyl-CoA => (2E)-Octadecenoyl-CoA. 3-Hydroxyoctadecanoyl-CoA <=> (2E)-Octadecenoyl-CoA + H2O (R07760, EC 4.2.1.134). Catalysed by very-long-chain (3R)-3-hydroxyacyl-CoA dehydratase: hacd1 (134311466), hacd4 (134312266), hacd3 (134323235), hacd2 (134323967).
- (2E)-Octadecenoyl-CoA => Stearoyl-CoA. (2E)-Octadecenoyl-CoA + NADPH + H+ <=> Stearoyl-CoA + NADP+ (R07761, EC 1.3.1.93). Catalysed by very-long-chain enoyl-CoA reductase: tecrl2b (134302266), tecra (134309205), tecrb (134329465).
- Links Stearoyl-CoA and Oleoyl-CoA. Stearoyl-CoA + 2 Ferrocytochrome b5 + Oxygen + 2 H+ <=> Oleoyl-CoA + 2 Ferricytochrome b5 + 2 H2O (R02222, EC 1.14.19.1). Catalysed by stearoyl-CoA desaturase (Delta-9 desaturase): scdb (134315169), 134332881.
- Linoleoyl-CoA => gamma-Linolenoyl-CoA. Linoleoyl-CoA + 2 Ferrocytochrome b5 + Oxygen + 2 H+ <=> gamma-Linolenoyl-CoA + 2 Ferricytochrome b5 + 2 H2O (R03814, EC 1.14.19.3). Catalysed by acyl-CoA 6-desaturase (Delta-6 desaturase): fads2 (134311758).
- (9Z,12Z,15Z)-Octadecatrienoyl-CoA => (6Z,9Z,12Z,15Z)-Octadecatetraenoyl-CoA. (9Z,12Z,15Z)-Octadecatrienoyl-CoA + 2 Ferrocytochrome b5 + Oxygen + 2 H+ <=> (6Z,9Z,12Z,15Z)-Octadecatetraenoyl-CoA + 2 Ferricytochrome b5 + 2 H2O (R07933, EC 1.14.19.3). Catalysed by acyl-CoA 6-desaturase (Delta-6 desaturase): fads2.
- Oleoyl-CoA => (6Z,9Z)-Octadecadienoyl-CoA. Oleoyl-CoA + 2 Ferrocytochrome b5 + Oxygen + 2 H+ <=> (6Z,9Z)-Octadecadienoyl-CoA + 2 Ferricytochrome b5 + 2 H2O (R12167, EC 1.14.19.3). Catalysed by acyl-CoA 6-desaturase (Delta-6 desaturase): fads2.
- L-Palmitoylcarnitine => Palmitoyl-CoA. Palmitoyl-CoA + L-Carnitine <=> CoA + L-Palmitoylcarnitine (R01923, EC 2.3.1.21). Catalysed by carnitine O-palmitoyltransferase 1, liver isoform: cpt1a2b (134300141), cpt1aa (134303989), cpt1ab (134309551), 134310926, cpt1b (134322882); carnitine O-palmitoyltransferase 2: cpt2 (134317685).
- (9Z,12Z,15Z,18Z,21Z)-Tetracosapentaenoyl-CoA => (6Z,9Z,12Z,15Z,18Z,21Z)-Tetracosahexaenoyl-CoA. (9Z,12Z,15Z,18Z,21Z)-Tetracosapentaenoyl-CoA + 2 Ferrocytochrome b5 + Oxygen + 2 H+ <=> (6Z,9Z,12Z,15Z,18Z,21Z)-Tetracosahexaenoyl-CoA + 2 Ferricytochrome b5 + 2 H2O (R11110, EC 1.14.19.3). Catalysed by acyl-CoA 6-desaturase (Delta-6 desaturase): fads2.
- (9Z,12Z,15Z,18Z)-Tetracosatetraenoyl-CoA => (6Z,9Z,12Z,15Z,18Z)-Tetracosapentaenoyl-CoA. (9Z,12Z,15Z,18Z)-Tetracosatetraenoyl-CoA + 2 Ferrocytochrome b5 + Oxygen + 2 H+ <=> (6Z,9Z,12Z,15Z,18Z)-Tetracosapentaenoyl-CoA + 2 Ferricytochrome b5 + 2 H2O (R11111, EC 1.14.19.3). Catalysed by acyl-CoA 6-desaturase (Delta-6 desaturase): fads2.
- Icosenoyl-CoA => (8Z,11Z)-Icosadienoyl-CoA. Icosenoyl-CoA + 2 Ferrocytochrome b5 + Oxygen + 2 H+ <=> (8Z,11Z)-Icosadienoyl-CoA + 2 Ferricytochrome b5 + 2 H2O (R12168, EC 1.14.19.3). Catalysed by acyl-CoA 6-desaturase (Delta-6 desaturase): fads2.
- (11Z,14Z,17Z)-Icosatrienoyl-CoA => (8Z,11Z,14Z,17Z)-Icosatetraenoyl-CoA. (11Z,14Z,17Z)-Icosatrienoyl-CoA + 2 Ferrocytochrome b5 + Oxygen + 2 H+ <=> (8Z,11Z,14Z,17Z)-Icosatetraenoyl-CoA + 2 Ferricytochrome b5 + 2 H2O (R12170, EC 1.14.19.3). Catalysed by acyl-CoA 6-desaturase (Delta-6 desaturase): fads2.
- (11Z,14Z)-Icosadienoyl-CoA => 8,11,14-Eicosatrienoyl-CoA. (11Z,14Z)-Icosadienoyl-CoA + 2 Ferrocytochrome b5 + Oxygen + 2 H+ <=> 8,11,14-Eicosatrienoyl-CoA + 2 Ferricytochrome b5 + 2 H2O (R12171, EC 1.14.19.3). Catalysed by acyl-CoA 6-desaturase (Delta-6 desaturase): fads2.
- Malonate => Malonyl-CoA. ATP + Malonate + CoA <=> AMP + Diphosphate + Malonyl-CoA (R12300, EC 6.2.1.76, 6.2.1.-). Catalysed by malonyl-CoA/methylmalonyl-CoA synthetase: acsf3 (134304023).

Other genes on the map
- elovl2 (134300719): elongation of very long chain fatty acids protein 2 [K10205; EC 2.3.1.199]
- elovl5 (134314999): elongation of very long chain fatty acids protein 5 [K10244; EC 2.3.1.199]
- elovl1a (134302439): elongation of very long chain fatty acids protein 1 [K10247; EC 2.3.1.199]
- elovl1b (134331947): elongation of very long chain fatty acids protein 1 [K10247; EC 2.3.1.199]
- elovl4a (134309887): elongation of very long chain fatty acids protein 4 [K10249; EC 2.3.1.199]
- elovl8b (134318100): elongation of very long chain fatty acids protein 4 [K10249; EC 2.3.1.199]
- elovl4b (134333422): elongation of very long chain fatty acids protein 4 [K10249; EC 2.3.1.199]

Modules complete in this genome
- beta-Oxidation, acyl-CoA synthesis (M00086)
- Fatty acid elongation in endoplasmic reticulum (M00415)
- Fatty acid biosynthesis, initiation (M00082)
- Fatty acid biosynthesis, elongation (M00083)
- Fatty acid elongation in mitochondria (M00085)
- beta-Oxidation (M00087)
- beta-Oxidation, peroxisome, VLCFA (M00861)
